# Bacterial secretion system - Aeromonas hydrophila subsp. hydrophila ATCC 7966
KEGG pathway aha03070
Organism: Aeromonas hydrophila subsp. hydrophila ATCC 7966 (Prokaryotes > Bacteria > other Gammaproteobacteria > Aeromonas)
The steps and any description are KEGG's general ones. This genome's genes are matched to them by orthology.
Class: Environmental Information Processing > Membrane transport

Gram-negative bacteria secrete a wide range of proteins whose functions include biogenesis of organelles, such as pilli and flagella, nutrient acquisition, virulence, and efflux of drugs and other toxins. Six distinct secretion systems have been shown to mediate protein export through the inner and outer membranes of Gram-negative bacteria. These pathways are highly conserved throughout the Gram-negative bacterial species. In Gram-positive bacteria, secreted proteins are commonly translocated across the single membrane by the Sec pathway or the two-arginine (Tat) pathway.

## Genes
AHA_3766: HAS ABC exporter outer membrane component [K12340]
gspD (AHA_0569): general secretion pathway protein D [K02453]
gspC (AHA_0568): general secretion pathway protein C [K02452]
gspF (AHA_0571): general secretion pathway protein F [K02455]
gspG (AHA_0572): general secretion pathway protein G [K02456]
gspH (AHA_0573): general secretion pathway protein H [K02457]
gspI (AHA_0574): general secretion pathway protein I [K02458]
gspJ (AHA_0575): general secretion pathway protein J [K02459]
gspK (AHA_0576): general secretion pathway protein K [K02460]
gspL (AHA_0577): general secretion pathway protein L [K02461]
gspM (AHA_0578): general secretion pathway protein M [K02462]
gspE (AHA_0570): general secretory pathway protein E [K02454; EC 7.4.2.8]
secD-1 (AHA_1737): protein-export membrane protein SecD [K03072]
secD-2 (AHA_2592): protein-export membrane protein SecD [K03072]
secF-2 (AHA_2591): protein-export membrane protein SecF [K03074]
secF-1 (AHA_1738): protein-export membrane protein SecF [K03074]
secE (AHA_4034): preprotein translocase, SecE subunit [K03073]
secG (AHA_3308): preprotein translocase, SecG subunit [K03075]
secY (AHA_0329): preprotein translocase, SecY subunit [K03076]
yajC (AHA_1736): preprotein translocase, YajC subunit [K03210]
AHA_4281: membrane protein OxaA [K03217]
secA (AHA_3877): preprotein translocase, SecA subunit [K03070; EC 7.4.2.8]
AHA_0371: cell division protein FtsY [K03110]
secB (AHA_0295): protein-export chaperone SecB [K03071]
ffh (AHA_0665): signal recognition particle protein [K03106; EC 3.6.5.4]
tatA (AHA_0087): twin arginine-targeting protein translocase TatA [K03116]
AHA_0362: conserved domain protein [K03116]
tatB (AHA_0088): twin arginine-targeting protein translocase TatB [K03117]
tatC (AHA_0089): twin arginine-targeting protein translocase TatC [K03118]
AHA_1119: Rhs element Vgr protein [K11904]
AHA_1848: Rhs element Vgr family protein [K11904]
AHA_1827: VgrG protein [K11904]
AHA_1118: HcpA homolog [K11903]
AHA_1826: hemolysin co-regulated protein [K11903]
AHA_1838: putative lipoprotein [K11906]
AHA_1845: ImcF family protein [K11891]
AHA_1840: conserved hypothetical protein [K11892]
AHA_1841: ClpA/ClpB family protein [K11907]
